modelSCE_EST (edkerk/pcSecYeastSpecies): Reactions with no subsystem (part 5 of 132)
Organism: Saccharomyces cerevisiae S288C
21264 reactions and 874 genes.

897. r_YBL020W_peptide_translation
   2302 H2O + 1151 ATP + 1151 GTP + 28 Ala-tRNA(Ala) + 22 Arg-tRNA(Arg) + 30 Asn-tRNA(Asn) + 17 Asp-tRNA(Asp) + 7 Cys-tRNA(Cys) + 21 Gln-tRNA(Gln) + 24 Glu-tRNA(Glu) + 26 Gly-tRNA(Gly) + 7 His-tRNA(His) + 57 Ile-tRNA(Ile) + 81 Leu-tRNA(Leu) + 33 Lys-tRNA(Lys) + 11 Met-tRNA(Met) + 55 Phe-tRNA(Phe) + 13 Pro-tRNA(Pro) + 48 Ser-tRNA(Ser) + 32 Thr-tRNA(Thr) + 9 Trp-tRNA(Trp) + 23 Tyr-tRNA(Tyr) + 31 Val-tRNA(Val) -> 2302 H+ + 2302 phosphate + 1151 ADP + 1151 GDP + 28 tRNA(Ala) + 22 tRNA(Arg) + 30 tRNA(Asn) + 17 tRNA(Asp) + 7 tRNA(Cys) + 21 tRNA(Gln) + 24 tRNA(Glu) + 26 tRNA(Gly) + 7 tRNA(His) + 57 tRNA(Ile) + 81 tRNA(Leu) + 33 tRNA(Lys) + 11 tRNA(Met) + 55 tRNA(Phe) + 13 tRNA(Pro) + 48 tRNA(Ser) + 32 tRNA(Thr) + 9 tRNA(Trp) + 23 tRNA(Tyr) + 31 tRNA(Val) + YBL020W_peptide  (cytoplasm)

898. YBL020W signal peptide recognition (YBL020W_co_translation_TC_sec_SRPC_complex)
   YBL020W_peptide -> YBL020W_translocate_1  (cytoplasm)

899. YBL020W signal peptide recognition (YBL020W_co_translation_TC_sec_SRC_complex)
   YBL020W_translocate_1 -> YBL020W_translocate_2  (cytoplasm)

900. Biding of YBL020W-SRPC-SRC to the translocator SEC61C SRCPC and SRC dissociation (YBL020W_co_translation_TC_sec_SEC61C_complex)
   2 H2O + 2 GTP + YBL020W_translocate_2 -> H+ + 2 phosphate + 2 GDP + YBL020W_translocate_3  (cytoplasm)

901. Biding of YBL020W-SRPC-SRC to the translocator SEC61C alternative SRCPC and SRC dissociation (YBL020W_co_translation_TC_sec_SSH1C_complex)
   2 H2O + 2 GTP + YBL020W_translocate_2 -> H+ + 2 phosphate + 2 GDP + YBL020W_translocate_3  (cytoplasm)

902. r_YBL030C_peptide_translation
   1278 H2O + 639 ATP + 639 GTP + 34 Ala-tRNA(Ala) + 15 Arg-tRNA(Arg) + 9 Asn-tRNA(Asn) + 14 Asp-tRNA(Asp) + 4 Cys-tRNA(Cys) + 10 Gln-tRNA(Gln) + 8 Glu-tRNA(Glu) + 35 Gly-tRNA(Gly) + 13 Ile-tRNA(Ile) + 34 Leu-tRNA(Leu) + 27 Lys-tRNA(Lys) + 11 Met-tRNA(Met) + 20 Phe-tRNA(Phe) + 10 Pro-tRNA(Pro) + 23 Ser-tRNA(Ser) + 15 Thr-tRNA(Thr) + 3 Trp-tRNA(Trp) + 13 Tyr-tRNA(Tyr) + 21 Val-tRNA(Val) -> 1278 H+ + 1278 phosphate + 639 ADP + 639 GDP + 34 tRNA(Ala) + 15 tRNA(Arg) + 9 tRNA(Asn) + 14 tRNA(Asp) + 4 tRNA(Cys) + 10 tRNA(Gln) + 8 tRNA(Glu) + 35 tRNA(Gly) + 13 tRNA(Ile) + 34 tRNA(Leu) + 27 tRNA(Lys) + 11 tRNA(Met) + 20 tRNA(Phe) + 10 tRNA(Pro) + 23 tRNA(Ser) + 15 tRNA(Thr) + 3 tRNA(Trp) + 13 tRNA(Tyr) + 21 tRNA(Val) + YBL030C_peptide  (cytoplasm)

903. r_YBL033C_peptide_translation
   1386 H2O + 693 ATP + 693 GTP + 22 Ala-tRNA(Ala) + 25 Arg-tRNA(Arg) + 20 Asn-tRNA(Asn) + 26 Asp-tRNA(Asp) + 7 Cys-tRNA(Cys) + 14 Gln-tRNA(Gln) + 22 Glu-tRNA(Glu) + 31 Gly-tRNA(Gly) + 11 His-tRNA(His) + 20 Ile-tRNA(Ile) + 35 Leu-tRNA(Leu) + 16 Lys-tRNA(Lys) + 7 Met-tRNA(Met) + 6 Phe-tRNA(Phe) + 13 Pro-tRNA(Pro) + 21 Ser-tRNA(Ser) + 22 Thr-tRNA(Thr) + 3 Trp-tRNA(Trp) + 10 Tyr-tRNA(Tyr) + 15 Val-tRNA(Val) -> 1386 H+ + 1386 phosphate + 693 ADP + 693 GDP + 22 tRNA(Ala) + 25 tRNA(Arg) + 20 tRNA(Asn) + 26 tRNA(Asp) + 7 tRNA(Cys) + 14 tRNA(Gln) + 22 tRNA(Glu) + 31 tRNA(Gly) + 11 tRNA(His) + 20 tRNA(Ile) + 35 tRNA(Leu) + 16 tRNA(Lys) + 7 tRNA(Met) + 6 tRNA(Phe) + 13 tRNA(Pro) + 21 tRNA(Ser) + 22 tRNA(Thr) + 3 tRNA(Trp) + 10 tRNA(Tyr) + 15 tRNA(Val) + YBL033C_peptide  (cytoplasm)

904. r_YBL039C_peptide_translation
   2322 H2O + 1161 ATP + 1161 GTP + 30 Ala-tRNA(Ala) + 21 Arg-tRNA(Arg) + 20 Asn-tRNA(Asn) + 35 Asp-tRNA(Asp) + 8 Cys-tRNA(Cys) + 15 Gln-tRNA(Gln) + 48 Glu-tRNA(Glu) + 48 Gly-tRNA(Gly) + 20 His-tRNA(His) + 40 Ile-tRNA(Ile) + 55 Leu-tRNA(Leu) + 45 Lys-tRNA(Lys) + 18 Met-tRNA(Met) + 19 Phe-tRNA(Phe) + 23 Pro-tRNA(Pro) + 30 Ser-tRNA(Ser) + 35 Thr-tRNA(Thr) + 6 Trp-tRNA(Trp) + 18 Tyr-tRNA(Tyr) + 46 Val-tRNA(Val) -> 2322 H+ + 2322 phosphate + 1161 ADP + 1161 GDP + 30 tRNA(Ala) + 21 tRNA(Arg) + 20 tRNA(Asn) + 35 tRNA(Asp) + 8 tRNA(Cys) + 15 tRNA(Gln) + 48 tRNA(Glu) + 48 tRNA(Gly) + 20 tRNA(His) + 40 tRNA(Ile) + 55 tRNA(Leu) + 45 tRNA(Lys) + 18 tRNA(Met) + 19 tRNA(Phe) + 23 tRNA(Pro) + 30 tRNA(Ser) + 35 tRNA(Thr) + 6 tRNA(Trp) + 18 tRNA(Tyr) + 46 tRNA(Val) + YBL039C_peptide  (cytoplasm)

905. r_YBL042C_peptide_translation
   2562 H2O + 1281 ATP + 1281 GTP + 49 Ala-tRNA(Ala) + 21 Arg-tRNA(Arg) + 35 Asn-tRNA(Asn) + 30 Asp-tRNA(Asp) + 11 Cys-tRNA(Cys) + 11 Gln-tRNA(Gln) + 24 Glu-tRNA(Glu) + 41 Gly-tRNA(Gly) + 5 His-tRNA(His) + 58 Ile-tRNA(Ile) + 56 Leu-tRNA(Leu) + 34 Lys-tRNA(Lys) + 11 Met-tRNA(Met) + 43 Phe-tRNA(Phe) + 22 Pro-tRNA(Pro) + 52 Ser-tRNA(Ser) + 40 Thr-tRNA(Thr) + 20 Trp-tRNA(Trp) + 36 Tyr-tRNA(Tyr) + 41 Val-tRNA(Val) -> 2562 H+ + 2562 phosphate + 1281 ADP + 1281 GDP + 49 tRNA(Ala) + 21 tRNA(Arg) + 35 tRNA(Asn) + 30 tRNA(Asp) + 11 tRNA(Cys) + 11 tRNA(Gln) + 24 tRNA(Glu) + 41 tRNA(Gly) + 5 tRNA(His) + 58 tRNA(Ile) + 56 tRNA(Leu) + 34 tRNA(Lys) + 11 tRNA(Met) + 43 tRNA(Phe) + 22 tRNA(Pro) + 52 tRNA(Ser) + 40 tRNA(Thr) + 20 tRNA(Trp) + 36 tRNA(Tyr) + 41 tRNA(Val) + YBL042C_peptide  (cytoplasm)

906. YBL042C_Post_translation_PSTA_sec_RAC_complex
   YBL042C_peptide -> YBL042C_translocate_1  (cytoplasm)

907. YBL042C_Post_translation_PSTA_sec_Ssa1_Ydj1_Snl1_complex
   H2O + ATP + YBL042C_translocate_1 -> H+ + phosphate + ADP + YBL042C_translocate_2  (cytoplasm)

908. YBL042C_Post_translation_PSTA_sec_SEC61SEC63C_complex
   YBL042C_translocate_2 -> YBL042C_translocate_3  (cytoplasm)

909. r_YBL045C_peptide_translation
   1834 H2O + 917 ATP + 917 GTP + 38 Ala-tRNA(Ala) + 15 Arg-tRNA(Arg) + 36 Asn-tRNA(Asn) + 22 Asp-tRNA(Asp) + Cys-tRNA(Cys) + 19 Gln-tRNA(Gln) + 25 Glu-tRNA(Glu) + 26 Gly-tRNA(Gly) + 9 His-tRNA(His) + 21 Ile-tRNA(Ile) + 53 Leu-tRNA(Leu) + 31 Lys-tRNA(Lys) + 7 Met-tRNA(Met) + 20 Phe-tRNA(Phe) + 13 Pro-tRNA(Pro) + 47 Ser-tRNA(Ser) + 27 Thr-tRNA(Thr) + 7 Trp-tRNA(Trp) + 8 Tyr-tRNA(Tyr) + 33 Val-tRNA(Val) -> 1834 H+ + 1834 phosphate + 917 ADP + 917 GDP + 38 tRNA(Ala) + 15 tRNA(Arg) + 36 tRNA(Asn) + 22 tRNA(Asp) + tRNA(Cys) + 19 tRNA(Gln) + 25 tRNA(Glu) + 26 tRNA(Gly) + 9 tRNA(His) + 21 tRNA(Ile) + 53 tRNA(Leu) + 31 tRNA(Lys) + 7 tRNA(Met) + 20 tRNA(Phe) + 13 tRNA(Pro) + 47 tRNA(Ser) + 27 tRNA(Thr) + 7 tRNA(Trp) + 8 tRNA(Tyr) + 33 tRNA(Val) + YBL045C_peptide  (cytoplasm)

910. r_YBL064C_peptide_translation
   1050 H2O + 525 ATP + 525 GTP + 17 Ala-tRNA(Ala) + 11 Arg-tRNA(Arg) + 12 Asn-tRNA(Asn) + 20 Asp-tRNA(Asp) + 3 Cys-tRNA(Cys) + 11 Gln-tRNA(Gln) + 11 Glu-tRNA(Glu) + 11 Gly-tRNA(Gly) + 3 His-tRNA(His) + 20 Ile-tRNA(Ile) + 17 Leu-tRNA(Leu) + 25 Lys-tRNA(Lys) + 3 Met-tRNA(Met) + 18 Phe-tRNA(Phe) + 15 Pro-tRNA(Pro) + 17 Ser-tRNA(Ser) + 18 Thr-tRNA(Thr) + 4 Trp-tRNA(Trp) + 5 Tyr-tRNA(Tyr) + 21 Val-tRNA(Val) -> 1050 H+ + 1050 phosphate + 525 ADP + 525 GDP + 17 tRNA(Ala) + 11 tRNA(Arg) + 12 tRNA(Asn) + 20 tRNA(Asp) + 3 tRNA(Cys) + 11 tRNA(Gln) + 11 tRNA(Glu) + 11 tRNA(Gly) + 3 tRNA(His) + 20 tRNA(Ile) + 17 tRNA(Leu) + 25 tRNA(Lys) + 3 tRNA(Met) + 18 tRNA(Phe) + 15 tRNA(Pro) + 17 tRNA(Ser) + 18 tRNA(Thr) + 4 tRNA(Trp) + 5 tRNA(Tyr) + 21 tRNA(Val) + YBL064C_peptide  (cytoplasm)

911. r_YBL068W_peptide_translation
   1310 H2O + 655 ATP + 655 GTP + 31 Ala-tRNA(Ala) + 14 Arg-tRNA(Arg) + 16 Asn-tRNA(Asn) + 24 Asp-tRNA(Asp) + 5 Cys-tRNA(Cys) + 10 Gln-tRNA(Gln) + 17 Glu-tRNA(Glu) + 16 Gly-tRNA(Gly) + 10 His-tRNA(His) + 29 Ile-tRNA(Ile) + 32 Leu-tRNA(Leu) + 21 Lys-tRNA(Lys) + 8 Met-tRNA(Met) + 9 Phe-tRNA(Phe) + 12 Pro-tRNA(Pro) + 23 Ser-tRNA(Ser) + 19 Thr-tRNA(Thr) + 7 Tyr-tRNA(Tyr) + 24 Val-tRNA(Val) -> 1310 H+ + 1310 phosphate + 655 ADP + 655 GDP + 31 tRNA(Ala) + 14 tRNA(Arg) + 16 tRNA(Asn) + 24 tRNA(Asp) + 5 tRNA(Cys) + 10 tRNA(Gln) + 17 tRNA(Glu) + 16 tRNA(Gly) + 10 tRNA(His) + 29 tRNA(Ile) + 32 tRNA(Leu) + 21 tRNA(Lys) + 8 tRNA(Met) + 9 tRNA(Phe) + 12 tRNA(Pro) + 23 tRNA(Ser) + 19 tRNA(Thr) + 7 tRNA(Tyr) + 24 tRNA(Val) + YBL068W_peptide  (cytoplasm)

912. YBL068W folding into c (YBL068W_folding_c)
   YBL068W_peptide -> YBL068W_folding  (cytoplasm)

913. r_0916_3_complex_formation
   YKL181W_folding + YBL068W_folding -> r_0916_3_complex  (cytoplasm)

914. r_0916_5_complex_formation
   YBL068W_folding + YOL061W_folding -> r_0916_5_complex  (cytoplasm)

915. YBL068W Misfolding (YBL068W_misfold_c)
   YBL068W_folding -> YBL068W_misfolding  (cytoplasm)

916. YBL068W Misfolding (YBL068W_degradation_misfolding_c)
   YBL068W_misfolding -> YBL068W_subunit  (cytoplasm)

917. r_YBL068W_subunit_degradation
   423 H2O + 423 ATP + YBL068W_subunit -> 423 H+ + 423 phosphate + 17 L-glutamate + 8 L-methionine + 31 L-alanine + 10 L-glutamine + 423 ADP + 24 L-aspartate + 16 L-glycine + 14 L-arginine + 16 L-asparagine + 23 L-serine + 5 L-cysteine + 10 L-histidine + 29 L-isoleucine + 12 L-proline + 19 L-threonine + 7 L-tyrosine + 32 L-leucine + 21 L-lysine + 9 L-phenylalanine + 24 L-valine  (cytoplasm)

918. r_YBL076C_peptide_translation
   4294 H2O + 2147 ATP + 2147 GTP + 56 Ala-tRNA(Ala) + 46 Arg-tRNA(Arg) + 46 Asn-tRNA(Asn) + 78 Asp-tRNA(Asp) + 9 Cys-tRNA(Cys) + 24 Gln-tRNA(Gln) + 79 Glu-tRNA(Glu) + 57 Gly-tRNA(Gly) + 20 His-tRNA(His) + 67 Ile-tRNA(Ile) + 99 Leu-tRNA(Leu) + 93 Lys-tRNA(Lys) + 19 Met-tRNA(Met) + 53 Phe-tRNA(Phe) + 45 Pro-tRNA(Pro) + 71 Ser-tRNA(Ser) + 58 Thr-tRNA(Thr) + 22 Trp-tRNA(Trp) + 47 Tyr-tRNA(Tyr) + 84 Val-tRNA(Val) -> 4294 H+ + 4294 phosphate + 2147 ADP + 2147 GDP + 56 tRNA(Ala) + 46 tRNA(Arg) + 46 tRNA(Asn) + 78 tRNA(Asp) + 9 tRNA(Cys) + 24 tRNA(Gln) + 79 tRNA(Glu) + 57 tRNA(Gly) + 20 tRNA(His) + 67 tRNA(Ile) + 99 tRNA(Leu) + 93 tRNA(Lys) + 19 tRNA(Met) + 53 tRNA(Phe) + 45 tRNA(Pro) + 71 tRNA(Ser) + 58 tRNA(Thr) + 22 tRNA(Trp) + 47 tRNA(Tyr) + 84 tRNA(Val) + YBL076C_peptide  (cytoplasm)

919. YBL076C folding into c (YBL076C_folding_c)
   YBL076C_peptide -> YBL076C_folding  (cytoplasm)

920. r_0665_complex_formation
   YBL076C_folding -> r_0665_complex  (cytoplasm)

921. YBL076C Misfolding (YBL076C_misfold_c)
   YBL076C_folding -> YBL076C_misfolding  (cytoplasm)

922. YBL076C Misfolding (YBL076C_degradation_misfolding_c)
   YBL076C_misfolding -> YBL076C_subunit  (cytoplasm)

923. r_YBL076C_subunit_degradation
   1393 H2O + 1393 ATP + YBL076C_subunit -> 1393 H+ + 1393 phosphate + 79 L-glutamate + 19 L-methionine + 56 L-alanine + 24 L-glutamine + 1393 ADP + 78 L-aspartate + 57 L-glycine + 46 L-arginine + 46 L-asparagine + 71 L-serine + 9 L-cysteine + 20 L-histidine + 67 L-isoleucine + 45 L-proline + 58 L-threonine + 22 L-tryptophan + 47 L-tyrosine + 99 L-leucine + 93 L-lysine + 53 L-phenylalanine + 84 L-valine  (cytoplasm)

924. r_YBL080C_peptide_translation
   2170 H2O + 1085 ATP + 1085 GTP + 29 Ala-tRNA(Ala) + 25 Arg-tRNA(Arg) + 30 Asn-tRNA(Asn) + 32 Asp-tRNA(Asp) + 3 Cys-tRNA(Cys) + 29 Gln-tRNA(Gln) + 33 Glu-tRNA(Glu) + 24 Gly-tRNA(Gly) + 16 His-tRNA(His) + 41 Ile-tRNA(Ile) + 65 Leu-tRNA(Leu) + 40 Lys-tRNA(Lys) + 13 Met-tRNA(Met) + 22 Phe-tRNA(Phe) + 25 Pro-tRNA(Pro) + 41 Ser-tRNA(Ser) + 28 Thr-tRNA(Thr) + 3 Trp-tRNA(Trp) + 21 Tyr-tRNA(Tyr) + 22 Val-tRNA(Val) -> 2170 H+ + 2170 phosphate + 1085 ADP + 1085 GDP + 29 tRNA(Ala) + 25 tRNA(Arg) + 30 tRNA(Asn) + 32 tRNA(Asp) + 3 tRNA(Cys) + 29 tRNA(Gln) + 33 tRNA(Glu) + 24 tRNA(Gly) + 16 tRNA(His) + 41 tRNA(Ile) + 65 tRNA(Leu) + 40 tRNA(Lys) + 13 tRNA(Met) + 22 tRNA(Phe) + 25 tRNA(Pro) + 41 tRNA(Ser) + 28 tRNA(Thr) + 3 tRNA(Trp) + 21 tRNA(Tyr) + 22 tRNA(Val) + YBL080C_peptide  (cytoplasm)

925. r_YBL082C_peptide_translation
   1838 H2O + 919 ATP + 919 GTP + 32 Ala-tRNA(Ala) + 18 Arg-tRNA(Arg) + 16 Asn-tRNA(Asn) + 14 Asp-tRNA(Asp) + 10 Cys-tRNA(Cys) + 19 Gln-tRNA(Gln) + 13 Glu-tRNA(Glu) + 16 Gly-tRNA(Gly) + 13 His-tRNA(His) + 28 Ile-tRNA(Ile) + 74 Leu-tRNA(Leu) + 20 Lys-tRNA(Lys) + 22 Met-tRNA(Met) + 25 Phe-tRNA(Phe) + 22 Pro-tRNA(Pro) + 31 Ser-tRNA(Ser) + 19 Thr-tRNA(Thr) + 13 Trp-tRNA(Trp) + 22 Tyr-tRNA(Tyr) + 32 Val-tRNA(Val) -> 1838 H+ + 1838 phosphate + 919 ADP + 919 GDP + 32 tRNA(Ala) + 18 tRNA(Arg) + 16 tRNA(Asn) + 14 tRNA(Asp) + 10 tRNA(Cys) + 19 tRNA(Gln) + 13 tRNA(Glu) + 16 tRNA(Gly) + 13 tRNA(His) + 28 tRNA(Ile) + 74 tRNA(Leu) + 20 tRNA(Lys) + 22 tRNA(Met) + 25 tRNA(Phe) + 22 tRNA(Pro) + 31 tRNA(Ser) + 19 tRNA(Thr) + 13 tRNA(Trp) + 22 tRNA(Tyr) + 32 tRNA(Val) + YBL082C_peptide  (cytoplasm)

926. YBL082C_Post_translation_PSTA_sec_RAC_complex
   YBL082C_peptide -> YBL082C_translocate_1  (cytoplasm)

927. YBL082C_Post_translation_PSTA_sec_Ssa1_Ydj1_Snl1_complex
   H2O + ATP + YBL082C_translocate_1 -> H+ + phosphate + ADP + YBL082C_translocate_2  (cytoplasm)

928. YBL082C_Post_translation_PSTA_sec_SEC61SEC63C_complex
   YBL082C_translocate_2 -> YBL082C_translocate_3  (cytoplasm)

929. r_YBL091C_peptide_translation
   1690 H2O + 845 ATP + 845 GTP + 29 Ala-tRNA(Ala) + 21 Arg-tRNA(Arg) + 22 Asn-tRNA(Asn) + 33 Asp-tRNA(Asp) + 4 Cys-tRNA(Cys) + 14 Gln-tRNA(Gln) + 35 Glu-tRNA(Glu) + 31 Gly-tRNA(Gly) + 14 His-tRNA(His) + 22 Ile-tRNA(Ile) + 31 Leu-tRNA(Leu) + 37 Lys-tRNA(Lys) + 11 Met-tRNA(Met) + 12 Phe-tRNA(Phe) + 17 Pro-tRNA(Pro) + 19 Ser-tRNA(Ser) + 24 Thr-tRNA(Thr) + 2 Trp-tRNA(Trp) + 18 Tyr-tRNA(Tyr) + 26 Val-tRNA(Val) -> 1690 H+ + 1690 phosphate + 845 ADP + 845 GDP + 29 tRNA(Ala) + 21 tRNA(Arg) + 22 tRNA(Asn) + 33 tRNA(Asp) + 4 tRNA(Cys) + 14 tRNA(Gln) + 35 tRNA(Glu) + 31 tRNA(Gly) + 14 tRNA(His) + 22 tRNA(Ile) + 31 tRNA(Leu) + 37 tRNA(Lys) + 11 tRNA(Met) + 12 tRNA(Phe) + 17 tRNA(Pro) + 19 tRNA(Ser) + 24 tRNA(Thr) + 2 tRNA(Trp) + 18 tRNA(Tyr) + 26 tRNA(Val) + YBL091C_peptide  (cytoplasm)

930. YBL091C_Post_translation_PSTA_sec_RAC_complex
   YBL091C_peptide -> YBL091C_translocate_1  (cytoplasm)

931. YBL091C_Post_translation_PSTA_sec_Ssa1_Ydj1_Snl1_complex
   H2O + ATP + YBL091C_translocate_1 -> H+ + phosphate + ADP + YBL091C_translocate_2  (cytoplasm)

932. YBL091C_Post_translation_PSTA_sec_SEC61SEC63C_complex
   YBL091C_translocate_2 -> YBL091C_translocate_3  (cytoplasm)

933. r_YBL098W_peptide_translation
   1846 H2O + 923 ATP + 923 GTP + 28 Ala-tRNA(Ala) + 26 Arg-tRNA(Arg) + 17 Asn-tRNA(Asn) + 32 Asp-tRNA(Asp) + 7 Cys-tRNA(Cys) + 12 Gln-tRNA(Gln) + 26 Glu-tRNA(Glu) + 28 Gly-tRNA(Gly) + 13 His-tRNA(His) + 37 Ile-tRNA(Ile) + 48 Leu-tRNA(Leu) + 37 Lys-tRNA(Lys) + 17 Met-tRNA(Met) + 24 Phe-tRNA(Phe) + 15 Pro-tRNA(Pro) + 35 Ser-tRNA(Ser) + 23 Thr-tRNA(Thr) + 3 Trp-tRNA(Trp) + 17 Tyr-tRNA(Tyr) + 16 Val-tRNA(Val) -> 1846 H+ + 1846 phosphate + 923 ADP + 923 GDP + 28 tRNA(Ala) + 26 tRNA(Arg) + 17 tRNA(Asn) + 32 tRNA(Asp) + 7 tRNA(Cys) + 12 tRNA(Gln) + 26 tRNA(Glu) + 28 tRNA(Gly) + 13 tRNA(His) + 37 tRNA(Ile) + 48 tRNA(Leu) + 37 tRNA(Lys) + 17 tRNA(Met) + 24 tRNA(Phe) + 15 tRNA(Pro) + 35 tRNA(Ser) + 23 tRNA(Thr) + 3 tRNA(Trp) + 17 tRNA(Tyr) + 16 tRNA(Val) + YBL098W_peptide  (cytoplasm)

934. r_YBL099W_peptide_translation
   2186 H2O + 1093 ATP + 1093 GTP + 61 Ala-tRNA(Ala) + 35 Arg-tRNA(Arg) + 18 Asn-tRNA(Asn) + 21 Asp-tRNA(Asp) + Cys-tRNA(Cys) + 26 Gln-tRNA(Gln) + 37 Glu-tRNA(Glu) + 47 Gly-tRNA(Gly) + 6 His-tRNA(His) + 30 Ile-tRNA(Ile) + 65 Leu-tRNA(Leu) + 29 Lys-tRNA(Lys) + 4 Met-tRNA(Met) + 15 Phe-tRNA(Phe) + 21 Pro-tRNA(Pro) + 43 Ser-tRNA(Ser) + 27 Thr-tRNA(Thr) + 2 Trp-tRNA(Trp) + 14 Tyr-tRNA(Tyr) + 44 Val-tRNA(Val) -> 2186 H+ + 2186 phosphate + 1093 ADP + 1093 GDP + 61 tRNA(Ala) + 35 tRNA(Arg) + 18 tRNA(Asn) + 21 tRNA(Asp) + tRNA(Cys) + 26 tRNA(Gln) + 37 tRNA(Glu) + 47 tRNA(Gly) + 6 tRNA(His) + 30 tRNA(Ile) + 65 tRNA(Leu) + 29 tRNA(Lys) + 4 tRNA(Met) + 15 tRNA(Phe) + 21 tRNA(Pro) + 43 tRNA(Ser) + 27 tRNA(Thr) + 2 tRNA(Trp) + 14 tRNA(Tyr) + 44 tRNA(Val) + YBL099W_peptide  (cytoplasm)

935. r_YBR001C_peptide_translation
   3126 H2O + 1563 ATP + 1563 GTP + 47 Ala-tRNA(Ala) + 46 Arg-tRNA(Arg) + 42 Asn-tRNA(Asn) + 47 Asp-tRNA(Asp) + 7 Cys-tRNA(Cys) + 21 Gln-tRNA(Gln) + 58 Glu-tRNA(Glu) + 50 Gly-tRNA(Gly) + 18 His-tRNA(His) + 39 Ile-tRNA(Ile) + 74 Leu-tRNA(Leu) + 49 Lys-tRNA(Lys) + 18 Met-tRNA(Met) + 34 Phe-tRNA(Phe) + 39 Pro-tRNA(Pro) + 51 Ser-tRNA(Ser) + 43 Thr-tRNA(Thr) + 12 Trp-tRNA(Trp) + 48 Tyr-tRNA(Tyr) + 38 Val-tRNA(Val) -> 3126 H+ + 3126 phosphate + 1563 ADP + 1563 GDP + 47 tRNA(Ala) + 46 tRNA(Arg) + 42 tRNA(Asn) + 47 tRNA(Asp) + 7 tRNA(Cys) + 21 tRNA(Gln) + 58 tRNA(Glu) + 50 tRNA(Gly) + 18 tRNA(His) + 39 tRNA(Ile) + 74 tRNA(Leu) + 49 tRNA(Lys) + 18 tRNA(Met) + 34 tRNA(Phe) + 39 tRNA(Pro) + 51 tRNA(Ser) + 43 tRNA(Thr) + 12 tRNA(Trp) + 48 tRNA(Tyr) + 38 tRNA(Val) + YBR001C_peptide  (cytoplasm)

936. YBR001C folding into c (YBR001C_folding_c)
   YBR001C_peptide -> YBR001C_folding  (cytoplasm)

937. r_0193_2_complex_formation
   YBR001C_folding -> r_0193_2_complex  (cytoplasm)

938. YBR001C Misfolding (YBR001C_misfold_c)
   YBR001C_folding -> YBR001C_misfolding  (cytoplasm)

939. YBR001C Misfolding (YBR001C_degradation_misfolding_c)
   YBR001C_misfolding -> YBR001C_subunit  (cytoplasm)

940. r_YBR001C_subunit_degradation
   1014 H2O + 1014 ATP + YBR001C_subunit -> 1014 H+ + 1014 phosphate + 58 L-glutamate + 18 L-methionine + 47 L-alanine + 21 L-glutamine + 1014 ADP + 47 L-aspartate + 50 L-glycine + 46 L-arginine + 42 L-asparagine + 51 L-serine + 7 L-cysteine + 18 L-histidine + 39 L-isoleucine + 39 L-proline + 43 L-threonine + 12 L-tryptophan + 48 L-tyrosine + 74 L-leucine + 49 L-lysine + 34 L-phenylalanine + 38 L-valine  (cytoplasm)

941. r_YBR002C_peptide_translation
   1150 H2O + 575 ATP + 575 GTP + 16 Ala-tRNA(Ala) + 22 Arg-tRNA(Arg) + 10 Asn-tRNA(Asn) + 15 Asp-tRNA(Asp) + 5 Cys-tRNA(Cys) + 3 Gln-tRNA(Gln) + 27 Glu-tRNA(Glu) + 18 Gly-tRNA(Gly) + 7 His-tRNA(His) + 20 Ile-tRNA(Ile) + 30 Leu-tRNA(Leu) + 21 Lys-tRNA(Lys) + 8 Met-tRNA(Met) + 14 Phe-tRNA(Phe) + 8 Pro-tRNA(Pro) + 21 Ser-tRNA(Ser) + 16 Thr-tRNA(Thr) + 4 Trp-tRNA(Trp) + 6 Tyr-tRNA(Tyr) + 16 Val-tRNA(Val) -> 1150 H+ + 1150 phosphate + 575 ADP + 575 GDP + 16 tRNA(Ala) + 22 tRNA(Arg) + 10 tRNA(Asn) + 15 tRNA(Asp) + 5 tRNA(Cys) + 3 tRNA(Gln) + 27 tRNA(Glu) + 18 tRNA(Gly) + 7 tRNA(His) + 20 tRNA(Ile) + 30 tRNA(Leu) + 21 tRNA(Lys) + 8 tRNA(Met) + 14 tRNA(Phe) + 8 tRNA(Pro) + 21 tRNA(Ser) + 16 tRNA(Thr) + 4 tRNA(Trp) + 6 tRNA(Tyr) + 16 tRNA(Val) + YBR002C_peptide  (cytoplasm)

942. YBR002C_Post_translation_PSTA_sec_RAC_complex
   YBR002C_peptide -> YBR002C_translocate_1  (cytoplasm)

943. YBR002C_Post_translation_PSTA_sec_Ssa1_Ydj1_Snl1_complex
   H2O + ATP + YBR002C_translocate_1 -> H+ + phosphate + ADP + YBR002C_translocate_2  (cytoplasm)

944. YBR002C_Post_translation_PSTA_sec_SEC61SEC63C_complex
   YBR002C_translocate_2 -> YBR002C_translocate_3  (cytoplasm)

945. r_YBR003W_peptide_translation
   1898 H2O + 949 ATP + 949 GTP + 35 Ala-tRNA(Ala) + 28 Arg-tRNA(Arg) + 21 Asn-tRNA(Asn) + 27 Asp-tRNA(Asp) + 5 Cys-tRNA(Cys) + 13 Gln-tRNA(Gln) + 28 Glu-tRNA(Glu) + 24 Gly-tRNA(Gly) + 15 His-tRNA(His) + 34 Ile-tRNA(Ile) + 57 Leu-tRNA(Leu) + 34 Lys-tRNA(Lys) + 9 Met-tRNA(Met) + 17 Phe-tRNA(Phe) + 27 Pro-tRNA(Pro) + 43 Ser-tRNA(Ser) + 22 Thr-tRNA(Thr) + 2 Trp-tRNA(Trp) + 8 Tyr-tRNA(Tyr) + 25 Val-tRNA(Val) -> 1898 H+ + 1898 phosphate + 949 ADP + 949 GDP + 35 tRNA(Ala) + 28 tRNA(Arg) + 21 tRNA(Asn) + 27 tRNA(Asp) + 5 tRNA(Cys) + 13 tRNA(Gln) + 28 tRNA(Glu) + 24 tRNA(Gly) + 15 tRNA(His) + 34 tRNA(Ile) + 57 tRNA(Leu) + 34 tRNA(Lys) + 9 tRNA(Met) + 17 tRNA(Phe) + 27 tRNA(Pro) + 43 tRNA(Ser) + 22 tRNA(Thr) + 2 tRNA(Trp) + 8 tRNA(Tyr) + 25 tRNA(Val) + YBR003W_peptide  (cytoplasm)

946. r_YBR004C_peptide_translation
   1738 H2O + 869 ATP + 869 GTP + 22 Ala-tRNA(Ala) + 14 Arg-tRNA(Arg) + 20 Asn-tRNA(Asn) + 9 Asp-tRNA(Asp) + 8 Cys-tRNA(Cys) + 15 Gln-tRNA(Gln) + 10 Glu-tRNA(Glu) + 13 Gly-tRNA(Gly) + 5 His-tRNA(His) + 40 Ile-tRNA(Ile) + 56 Leu-tRNA(Leu) + 25 Lys-tRNA(Lys) + 5 Met-tRNA(Met) + 45 Phe-tRNA(Phe) + 19 Pro-tRNA(Pro) + 44 Ser-tRNA(Ser) + 20 Thr-tRNA(Thr) + 14 Trp-tRNA(Trp) + 27 Tyr-tRNA(Tyr) + 23 Val-tRNA(Val) -> 1738 H+ + 1738 phosphate + 869 ADP + 869 GDP + 22 tRNA(Ala) + 14 tRNA(Arg) + 20 tRNA(Asn) + 9 tRNA(Asp) + 8 tRNA(Cys) + 15 tRNA(Gln) + 10 tRNA(Glu) + 13 tRNA(Gly) + 5 tRNA(His) + 40 tRNA(Ile) + 56 tRNA(Leu) + 25 tRNA(Lys) + 5 tRNA(Met) + 45 tRNA(Phe) + 19 tRNA(Pro) + 44 tRNA(Ser) + 20 tRNA(Thr) + 14 tRNA(Trp) + 27 tRNA(Tyr) + 23 tRNA(Val) + YBR004C_peptide  (cytoplasm)

947. YBR004C signal peptide recognition (YBR004C_co_translation_TC_sec_SRPC_complex)
   YBR004C_peptide -> YBR004C_translocate_1  (cytoplasm)

948. YBR004C signal peptide recognition (YBR004C_co_translation_TC_sec_SRC_complex)
   YBR004C_translocate_1 -> YBR004C_translocate_2  (cytoplasm)

949. Biding of YBR004C-SRPC-SRC to the translocator SEC61C SRCPC and SRC dissociation (YBR004C_co_translation_TC_sec_SEC61C_complex)
   2 H2O + 2 GTP + YBR004C_translocate_2 -> H+ + 2 phosphate + 2 GDP + YBR004C_translocate_3  (cytoplasm)

950. Biding of YBR004C-SRPC-SRC to the translocator SEC61C alternative SRCPC and SRC dissociation (YBR004C_co_translation_TC_sec_SSH1C_complex)
   2 H2O + 2 GTP + YBR004C_translocate_2 -> H+ + 2 phosphate + 2 GDP + YBR004C_translocate_3  (cytoplasm)

951. r_YBR006W_peptide_translation
   1994 H2O + 997 ATP + 997 GTP + 42 Ala-tRNA(Ala) + 15 Arg-tRNA(Arg) + 23 Asn-tRNA(Asn) + 19 Asp-tRNA(Asp) + 11 Cys-tRNA(Cys) + 9 Gln-tRNA(Gln) + 36 Glu-tRNA(Glu) + 39 Gly-tRNA(Gly) + 7 His-tRNA(His) + 30 Ile-tRNA(Ile) + 41 Leu-tRNA(Leu) + 37 Lys-tRNA(Lys) + 10 Met-tRNA(Met) + 24 Phe-tRNA(Phe) + 26 Pro-tRNA(Pro) + 33 Ser-tRNA(Ser) + 35 Thr-tRNA(Thr) + 4 Trp-tRNA(Trp) + 17 Tyr-tRNA(Tyr) + 40 Val-tRNA(Val) -> 1994 H+ + 1994 phosphate + 997 ADP + 997 GDP + 42 tRNA(Ala) + 15 tRNA(Arg) + 23 tRNA(Asn) + 19 tRNA(Asp) + 11 tRNA(Cys) + 9 tRNA(Gln) + 36 tRNA(Glu) + 39 tRNA(Gly) + 7 tRNA(His) + 30 tRNA(Ile) + 41 tRNA(Leu) + 37 tRNA(Lys) + 10 tRNA(Met) + 24 tRNA(Phe) + 26 tRNA(Pro) + 33 tRNA(Ser) + 35 tRNA(Thr) + 4 tRNA(Trp) + 17 tRNA(Tyr) + 40 tRNA(Val) + YBR006W_peptide  (cytoplasm)

952. YBR006W folding into c (YBR006W_folding_c)
   YBR006W_peptide -> YBR006W_folding  (cytoplasm)

953. r_1023_complex_formation
   YBR006W_folding -> r_1023_complex  (cytoplasm)

954. YBR006W Misfolding (YBR006W_misfold_c)
   YBR006W_folding -> YBR006W_misfolding  (cytoplasm)

955. YBR006W Misfolding (YBR006W_degradation_misfolding_c)
   YBR006W_misfolding -> YBR006W_subunit  (cytoplasm)

956. r_YBR006W_subunit_degradation
   646 H2O + 646 ATP + YBR006W_subunit -> 646 H+ + 646 phosphate + 36 L-glutamate + 10 L-methionine + 42 L-alanine + 9 L-glutamine + 646 ADP + 19 L-aspartate + 39 L-glycine + 15 L-arginine + 23 L-asparagine + 33 L-serine + 11 L-cysteine + 7 L-histidine + 30 L-isoleucine + 26 L-proline + 35 L-threonine + 4 L-tryptophan + 17 L-tyrosine + 41 L-leucine + 37 L-lysine + 24 L-phenylalanine + 40 L-valine  (cytoplasm)

957. r_YBR011C_peptide_translation
   1154 H2O + 577 ATP + 577 GTP + 22 Ala-tRNA(Ala) + 6 Arg-tRNA(Arg) + 16 Asn-tRNA(Asn) + 24 Asp-tRNA(Asp) + Cys-tRNA(Cys) + 7 Gln-tRNA(Gln) + 19 Glu-tRNA(Glu) + 16 Gly-tRNA(Gly) + 6 His-tRNA(His) + 27 Ile-tRNA(Ile) + 17 Leu-tRNA(Leu) + 29 Lys-tRNA(Lys) + 4 Met-tRNA(Met) + 11 Phe-tRNA(Phe) + 20 Pro-tRNA(Pro) + 13 Ser-tRNA(Ser) + 19 Thr-tRNA(Thr) + 6 Trp-tRNA(Trp) + 11 Tyr-tRNA(Tyr) + 14 Val-tRNA(Val) -> 1154 H+ + 1154 phosphate + 577 ADP + 577 GDP + 22 tRNA(Ala) + 6 tRNA(Arg) + 16 tRNA(Asn) + 24 tRNA(Asp) + tRNA(Cys) + 7 tRNA(Gln) + 19 tRNA(Glu) + 16 tRNA(Gly) + 6 tRNA(His) + 27 tRNA(Ile) + 17 tRNA(Leu) + 29 tRNA(Lys) + 4 tRNA(Met) + 11 tRNA(Phe) + 20 tRNA(Pro) + 13 tRNA(Ser) + 19 tRNA(Thr) + 6 tRNA(Trp) + 11 tRNA(Tyr) + 14 tRNA(Val) + YBR011C_peptide  (cytoplasm)

958. YBR011C folding into c (YBR011C_folding_c)
   YBR011C_peptide -> YBR011C_folding  (cytoplasm)

959. r_0568_complex_formation
   2 YBR011C_folding -> r_0568_complex  (cytoplasm)

960. YBR011C Misfolding (YBR011C_misfold_c)
   YBR011C_folding -> YBR011C_misfolding  (cytoplasm)

961. YBR011C Misfolding (YBR011C_degradation_misfolding_c)
   YBR011C_misfolding -> YBR011C_subunit  (cytoplasm)

962. r_YBR011C_subunit_degradation
   373 H2O + 373 ATP + YBR011C_subunit -> 373 H+ + 373 phosphate + 19 L-glutamate + 4 L-methionine + 22 L-alanine + 7 L-glutamine + 373 ADP + 24 L-aspartate + 16 L-glycine + 6 L-arginine + 16 L-asparagine + 13 L-serine + L-cysteine + 6 L-histidine + 27 L-isoleucine + 20 L-proline + 19 L-threonine + 6 L-tryptophan + 11 L-tyrosine + 17 L-leucine + 29 L-lysine + 11 L-phenylalanine + 14 L-valine  (cytoplasm)

963. r_YBR018C_peptide_translation
   1470 H2O + 735 ATP + 735 GTP + 21 Ala-tRNA(Ala) + 19 Arg-tRNA(Arg) + 23 Asn-tRNA(Asn) + 18 Asp-tRNA(Asp) + 6 Cys-tRNA(Cys) + 19 Gln-tRNA(Gln) + 24 Glu-tRNA(Glu) + 12 Gly-tRNA(Gly) + 13 His-tRNA(His) + 16 Ile-tRNA(Ile) + 38 Leu-tRNA(Leu) + 23 Lys-tRNA(Lys) + 7 Met-tRNA(Met) + 18 Phe-tRNA(Phe) + 23 Pro-tRNA(Pro) + 30 Ser-tRNA(Ser) + 15 Thr-tRNA(Thr) + 7 Trp-tRNA(Trp) + 15 Tyr-tRNA(Tyr) + 20 Val-tRNA(Val) -> 1470 H+ + 1470 phosphate + 735 ADP + 735 GDP + 21 tRNA(Ala) + 19 tRNA(Arg) + 23 tRNA(Asn) + 18 tRNA(Asp) + 6 tRNA(Cys) + 19 tRNA(Gln) + 24 tRNA(Glu) + 12 tRNA(Gly) + 13 tRNA(His) + 16 tRNA(Ile) + 38 tRNA(Leu) + 23 tRNA(Lys) + 7 tRNA(Met) + 18 tRNA(Phe) + 23 tRNA(Pro) + 30 tRNA(Ser) + 15 tRNA(Thr) + 7 tRNA(Trp) + 15 tRNA(Tyr) + 20 tRNA(Val) + YBR018C_peptide  (cytoplasm)

964. YBR018C folding into c (YBR018C_folding_c)
   YBR018C_peptide -> YBR018C_folding  (cytoplasm)

965. r_0459_complex_formation
   YBR018C_folding -> r_0459_complex  (cytoplasm)

966. r_1071_fwd_complex_formation
   YBR018C_folding -> r_1071_fwd_complex  (cytoplasm)

967. r_1071_rvs_complex_formation
   YBR018C_folding -> r_1071_rvs_complex  (cytoplasm)

968. YBR018C Misfolding (YBR018C_misfold_c)
   YBR018C_folding -> YBR018C_misfolding  (cytoplasm)

969. YBR018C Misfolding (YBR018C_degradation_misfolding_c)
   YBR018C_misfolding -> YBR018C_subunit  (cytoplasm)

970. r_YBR018C_subunit_degradation
   475 H2O + 475 ATP + YBR018C_subunit -> 475 H+ + 475 phosphate + 24 L-glutamate + 7 L-methionine + 21 L-alanine + 19 L-glutamine + 475 ADP + 18 L-aspartate + 12 L-glycine + 19 L-arginine + 23 L-asparagine + 30 L-serine + 6 L-cysteine + 13 L-histidine + 16 L-isoleucine + 23 L-proline + 15 L-threonine + 7 L-tryptophan + 15 L-tyrosine + 38 L-leucine + 23 L-lysine + 18 L-phenylalanine + 20 L-valine  (cytoplasm)

971. r_YBR019C_peptide_translation
   2802 H2O + 1401 ATP + 1401 GTP + 44 Ala-tRNA(Ala) + 28 Arg-tRNA(Arg) + 48 Asn-tRNA(Asn) + 40 Asp-tRNA(Asp) + 10 Cys-tRNA(Cys) + 21 Gln-tRNA(Gln) + 44 Glu-tRNA(Glu) + 54 Gly-tRNA(Gly) + 14 His-tRNA(His) + 44 Ile-tRNA(Ile) + 57 Leu-tRNA(Leu) + 43 Lys-tRNA(Lys) + 10 Met-tRNA(Met) + 30 Phe-tRNA(Phe) + 31 Pro-tRNA(Pro) + 42 Ser-tRNA(Ser) + 45 Thr-tRNA(Thr) + 6 Trp-tRNA(Trp) + 39 Tyr-tRNA(Tyr) + 50 Val-tRNA(Val) -> 2802 H+ + 2802 phosphate + 1401 ADP + 1401 GDP + 44 tRNA(Ala) + 28 tRNA(Arg) + 48 tRNA(Asn) + 40 tRNA(Asp) + 10 tRNA(Cys) + 21 tRNA(Gln) + 44 tRNA(Glu) + 54 tRNA(Gly) + 14 tRNA(His) + 44 tRNA(Ile) + 57 tRNA(Leu) + 43 tRNA(Lys) + 10 tRNA(Met) + 30 tRNA(Phe) + 31 tRNA(Pro) + 42 tRNA(Ser) + 45 tRNA(Thr) + 6 tRNA(Trp) + 39 tRNA(Tyr) + 50 tRNA(Val) + YBR019C_peptide  (cytoplasm)

972. YBR019C folding into c (YBR019C_folding_c)
   YBR019C_peptide -> YBR019C_folding  (cytoplasm)

973. r_1070_fwd_complex_formation
   2 YBR019C_folding -> r_1070_fwd_complex  (cytoplasm)

974. r_1070_rvs_complex_formation
   2 YBR019C_folding -> r_1070_rvs_complex  (cytoplasm)

975. YBR019C Misfolding (YBR019C_misfold_c)
   YBR019C_folding -> YBR019C_misfolding  (cytoplasm)

976. YBR019C Misfolding (YBR019C_degradation_misfolding_c)
   YBR019C_misfolding -> YBR019C_subunit  (cytoplasm)

977. r_YBR019C_subunit_degradation
   908 H2O + 908 ATP + YBR019C_subunit -> 908 H+ + 908 phosphate + 44 L-glutamate + 10 L-methionine + 44 L-alanine + 21 L-glutamine + 908 ADP + 40 L-aspartate + 54 L-glycine + 28 L-arginine + 48 L-asparagine + 42 L-serine + 10 L-cysteine + 14 L-histidine + 44 L-isoleucine + 31 L-proline + 45 L-threonine + 6 L-tryptophan + 39 L-tyrosine + 57 L-leucine + 43 L-lysine + 30 L-phenylalanine + 50 L-valine  (cytoplasm)

978. r_YBR020W_peptide_translation
   2118 H2O + 1059 ATP + 1059 GTP + 47 Ala-tRNA(Ala) + 16 Arg-tRNA(Arg) + 29 Asn-tRNA(Asn) + 24 Asp-tRNA(Asp) + 14 Cys-tRNA(Cys) + 12 Gln-tRNA(Gln) + 34 Glu-tRNA(Glu) + 32 Gly-tRNA(Gly) + 11 His-tRNA(His) + 24 Ile-tRNA(Ile) + 48 Leu-tRNA(Leu) + 38 Lys-tRNA(Lys) + 11 Met-tRNA(Met) + 26 Phe-tRNA(Phe) + 26 Pro-tRNA(Pro) + 45 Ser-tRNA(Ser) + 24 Thr-tRNA(Thr) + 3 Trp-tRNA(Trp) + 20 Tyr-tRNA(Tyr) + 45 Val-tRNA(Val) -> 2118 H+ + 2118 phosphate + 1059 ADP + 1059 GDP + 47 tRNA(Ala) + 16 tRNA(Arg) + 29 tRNA(Asn) + 24 tRNA(Asp) + 14 tRNA(Cys) + 12 tRNA(Gln) + 34 tRNA(Glu) + 32 tRNA(Gly) + 11 tRNA(His) + 24 tRNA(Ile) + 48 tRNA(Leu) + 38 tRNA(Lys) + 11 tRNA(Met) + 26 tRNA(Phe) + 26 tRNA(Pro) + 45 tRNA(Ser) + 24 tRNA(Thr) + 3 tRNA(Trp) + 20 tRNA(Tyr) + 45 tRNA(Val) + YBR020W_peptide  (cytoplasm)

979. YBR020W folding into c (YBR020W_folding_c)
   YBR020W_peptide -> YBR020W_folding  (cytoplasm)

980. r_0458_complex_formation
   YBR020W_folding -> r_0458_complex  (cytoplasm)

981. YBR020W Misfolding (YBR020W_misfold_c)
   YBR020W_folding -> YBR020W_misfolding  (cytoplasm)

982. YBR020W Misfolding (YBR020W_degradation_misfolding_c)
   YBR020W_misfolding -> YBR020W_subunit  (cytoplasm)

983. r_YBR020W_subunit_degradation
   686 H2O + 686 ATP + YBR020W_subunit -> 686 H+ + 686 phosphate + 34 L-glutamate + 11 L-methionine + 47 L-alanine + 12 L-glutamine + 686 ADP + 24 L-aspartate + 32 L-glycine + 16 L-arginine + 29 L-asparagine + 45 L-serine + 14 L-cysteine + 11 L-histidine + 24 L-isoleucine + 26 L-proline + 24 L-threonine + 3 L-tryptophan + 20 L-tyrosine + 48 L-leucine + 38 L-lysine + 26 L-phenylalanine + 45 L-valine  (cytoplasm)

984. r_YBR021W_peptide_translation
   2538 H2O + 1269 ATP + 1269 GTP + 51 Ala-tRNA(Ala) + 21 Arg-tRNA(Arg) + 29 Asn-tRNA(Asn) + 22 Asp-tRNA(Asp) + 16 Cys-tRNA(Cys) + 15 Gln-tRNA(Gln) + 24 Glu-tRNA(Glu) + 37 Gly-tRNA(Gly) + 11 His-tRNA(His) + 46 Ile-tRNA(Ile) + 54 Leu-tRNA(Leu) + 29 Lys-tRNA(Lys) + 16 Met-tRNA(Met) + 49 Phe-tRNA(Phe) + 26 Pro-tRNA(Pro) + 64 Ser-tRNA(Ser) + 25 Thr-tRNA(Thr) + 22 Trp-tRNA(Trp) + 33 Tyr-tRNA(Tyr) + 44 Val-tRNA(Val) -> 2538 H+ + 2538 phosphate + 1269 ADP + 1269 GDP + 51 tRNA(Ala) + 21 tRNA(Arg) + 29 tRNA(Asn) + 22 tRNA(Asp) + 16 tRNA(Cys) + 15 tRNA(Gln) + 24 tRNA(Glu) + 37 tRNA(Gly) + 11 tRNA(His) + 46 tRNA(Ile) + 54 tRNA(Leu) + 29 tRNA(Lys) + 16 tRNA(Met) + 49 tRNA(Phe) + 26 tRNA(Pro) + 64 tRNA(Ser) + 25 tRNA(Thr) + 22 tRNA(Trp) + 33 tRNA(Tyr) + 44 tRNA(Val) + YBR021W_peptide  (cytoplasm)

985. YBR021W_Post_translation_PSTA_sec_RAC_complex
   YBR021W_peptide -> YBR021W_translocate_1  (cytoplasm)

986. YBR021W_Post_translation_PSTA_sec_Ssa1_Ydj1_Snl1_complex
   H2O + ATP + YBR021W_translocate_1 -> H+ + phosphate + ADP + YBR021W_translocate_2  (cytoplasm)

987. YBR021W_Post_translation_PSTA_sec_SEC61SEC63C_complex
   YBR021W_translocate_2 -> YBR021W_translocate_3  (cytoplasm)

988. r_YBR022W_peptide_translation
   714 H2O + 357 ATP + 357 GTP + 6 Ala-tRNA(Ala) + 5 Arg-tRNA(Arg) + 9 Asn-tRNA(Asn) + 7 Asp-tRNA(Asp) + 6 Cys-tRNA(Cys) + 4 Gln-tRNA(Gln) + 13 Glu-tRNA(Glu) + 16 Gly-tRNA(Gly) + 3 His-tRNA(His) + 13 Ile-tRNA(Ile) + 19 Leu-tRNA(Leu) + 16 Lys-tRNA(Lys) + 4 Met-tRNA(Met) + 6 Phe-tRNA(Phe) + 6 Pro-tRNA(Pro) + 17 Ser-tRNA(Ser) + 8 Thr-tRNA(Thr) + 2 Trp-tRNA(Trp) + 12 Tyr-tRNA(Tyr) + 6 Val-tRNA(Val) -> 714 H+ + 714 phosphate + 357 ADP + 357 GDP + 6 tRNA(Ala) + 5 tRNA(Arg) + 9 tRNA(Asn) + 7 tRNA(Asp) + 6 tRNA(Cys) + 4 tRNA(Gln) + 13 tRNA(Glu) + 16 tRNA(Gly) + 3 tRNA(His) + 13 tRNA(Ile) + 19 tRNA(Leu) + 16 tRNA(Lys) + 4 tRNA(Met) + 6 tRNA(Phe) + 6 tRNA(Pro) + 17 tRNA(Ser) + 8 tRNA(Thr) + 2 tRNA(Trp) + 12 tRNA(Tyr) + 6 tRNA(Val) + YBR022W_peptide  (cytoplasm)

989. YBR022W folding into c (YBR022W_folding_c)
   YBR022W_peptide -> YBR022W_folding  (cytoplasm)

990. r_4157_1_fwd_complex_formation
   YBR022W_folding -> r_4157_1_fwd_complex  (cytoplasm)

991. r_4157_1_rvs_complex_formation
   YBR022W_folding -> r_4157_1_rvs_complex  (cytoplasm)

992. YBR022W Misfolding (YBR022W_misfold_c)
   YBR022W_folding -> YBR022W_misfolding  (cytoplasm)

993. YBR022W Misfolding (YBR022W_degradation_misfolding_c)
   YBR022W_misfolding -> YBR022W_subunit  (cytoplasm)

994. r_YBR022W_subunit_degradation
   230 H2O + 230 ATP + YBR022W_subunit -> 230 H+ + 230 phosphate + 13 L-glutamate + 4 L-methionine + 6 L-alanine + 4 L-glutamine + 230 ADP + 7 L-aspartate + 16 L-glycine + 5 L-arginine + 9 L-asparagine + 17 L-serine + 6 L-cysteine + 3 L-histidine + 13 L-isoleucine + 6 L-proline + 8 L-threonine + 2 L-tryptophan + 12 L-tyrosine + 19 L-leucine + 16 L-lysine + 6 L-phenylalanine + 6 L-valine  (cytoplasm)

995. r_YBR023C_peptide_translation
   4666 H2O + 2333 ATP + 2333 GTP + 59 Ala-tRNA(Ala) + 46 Arg-tRNA(Arg) + 59 Asn-tRNA(Asn) + 84 Asp-tRNA(Asp) + 22 Cys-tRNA(Cys) + 35 Gln-tRNA(Gln) + 54 Glu-tRNA(Glu) + 62 Gly-tRNA(Gly) + 23 His-tRNA(His) + 73 Ile-tRNA(Ile) + 102 Leu-tRNA(Leu) + 83 Lys-tRNA(Lys) + 31 Met-tRNA(Met) + 56 Phe-tRNA(Phe) + 55 Pro-tRNA(Pro) + 105 Ser-tRNA(Ser) + 73 Thr-tRNA(Thr) + 23 Trp-tRNA(Trp) + 41 Tyr-tRNA(Tyr) + 80 Val-tRNA(Val) -> 4666 H+ + 4666 phosphate + 2333 ADP + 2333 GDP + 59 tRNA(Ala) + 46 tRNA(Arg) + 59 tRNA(Asn) + 84 tRNA(Asp) + 22 tRNA(Cys) + 35 tRNA(Gln) + 54 tRNA(Glu) + 62 tRNA(Gly) + 23 tRNA(His) + 73 tRNA(Ile) + 102 tRNA(Leu) + 83 tRNA(Lys) + 31 tRNA(Met) + 56 tRNA(Phe) + 55 tRNA(Pro) + 105 tRNA(Ser) + 73 tRNA(Thr) + 23 tRNA(Trp) + 41 tRNA(Tyr) + 80 tRNA(Val) + YBR023C_peptide  (cytoplasm)

996. YBR023C_Post_translation_PSTA_sec_RAC_complex
   YBR023C_peptide -> YBR023C_translocate_1  (cytoplasm)

997. YBR023C_Post_translation_PSTA_sec_Ssa1_Ydj1_Snl1_complex
   H2O + ATP + YBR023C_translocate_1 -> H+ + phosphate + ADP + YBR023C_translocate_2  (cytoplasm)

998. YBR023C_Post_translation_PSTA_sec_SEC61SEC63C_complex
   YBR023C_translocate_2 -> YBR023C_translocate_3  (cytoplasm)

999. r_YBR026C_peptide_translation
   1526 H2O + 763 ATP + 763 GTP + 19 Ala-tRNA(Ala) + 10 Arg-tRNA(Arg) + 24 Asn-tRNA(Asn) + 21 Asp-tRNA(Asp) + 2 Cys-tRNA(Cys) + 14 Gln-tRNA(Gln) + 19 Glu-tRNA(Glu) + 24 Gly-tRNA(Gly) + 5 His-tRNA(His) + 25 Ile-tRNA(Ile) + 32 Leu-tRNA(Leu) + 37 Lys-tRNA(Lys) + 7 Met-tRNA(Met) + 11 Phe-tRNA(Phe) + 14 Pro-tRNA(Pro) + 41 Ser-tRNA(Ser) + 28 Thr-tRNA(Thr) + 6 Trp-tRNA(Trp) + 13 Tyr-tRNA(Tyr) + 29 Val-tRNA(Val) -> 1526 H+ + 1526 phosphate + 763 ADP + 763 GDP + 19 tRNA(Ala) + 10 tRNA(Arg) + 24 tRNA(Asn) + 21 tRNA(Asp) + 2 tRNA(Cys) + 14 tRNA(Gln) + 19 tRNA(Glu) + 24 tRNA(Gly) + 5 tRNA(His) + 25 tRNA(Ile) + 32 tRNA(Leu) + 37 tRNA(Lys) + 7 tRNA(Met) + 11 tRNA(Phe) + 14 tRNA(Pro) + 41 tRNA(Ser) + 28 tRNA(Thr) + 6 tRNA(Trp) + 13 tRNA(Tyr) + 29 tRNA(Val) + YBR026C_peptide  (cytoplasm)

1000. r_YBR029C_peptide_translation
   1834 H2O + 917 ATP + 917 GTP + 24 Ala-tRNA(Ala) + 10 Arg-tRNA(Arg) + 20 Asn-tRNA(Asn) + 15 Asp-tRNA(Asp) + 12 Cys-tRNA(Cys) + 9 Gln-tRNA(Gln) + 19 Glu-tRNA(Glu) + 24 Gly-tRNA(Gly) + 12 His-tRNA(His) + 40 Ile-tRNA(Ile) + 54 Leu-tRNA(Leu) + 33 Lys-tRNA(Lys) + 8 Met-tRNA(Met) + 45 Phe-tRNA(Phe) + 16 Pro-tRNA(Pro) + 30 Ser-tRNA(Ser) + 38 Thr-tRNA(Thr) + 5 Trp-tRNA(Trp) + 15 Tyr-tRNA(Tyr) + 29 Val-tRNA(Val) -> 1834 H+ + 1834 phosphate + 917 ADP + 917 GDP + 24 tRNA(Ala) + 10 tRNA(Arg) + 20 tRNA(Asn) + 15 tRNA(Asp) + 12 tRNA(Cys) + 9 tRNA(Gln) + 19 tRNA(Glu) + 24 tRNA(Gly) + 12 tRNA(His) + 40 tRNA(Ile) + 54 tRNA(Leu) + 33 tRNA(Lys) + 8 tRNA(Met) + 45 tRNA(Phe) + 16 tRNA(Pro) + 30 tRNA(Ser) + 38 tRNA(Thr) + 5 tRNA(Trp) + 15 tRNA(Tyr) + 29 tRNA(Val) + YBR029C_peptide  (cytoplasm)

1001. YBR029C_Post_translation_PSTA_sec_RAC_complex
   YBR029C_peptide -> YBR029C_translocate_1  (cytoplasm)

1002. YBR029C_Post_translation_PSTA_sec_Ssa1_Ydj1_Snl1_complex
   H2O + ATP + YBR029C_translocate_1 -> H+ + phosphate + ADP + YBR029C_translocate_2  (cytoplasm)

1003. YBR029C_Post_translation_PSTA_sec_SEC61SEC63C_complex
   YBR029C_translocate_2 -> YBR029C_translocate_3  (cytoplasm)

1004. r_YBR034C_peptide_translation
   1398 H2O + 699 ATP + 699 GTP + 14 Ala-tRNA(Ala) + 10 Arg-tRNA(Arg) + 18 Asn-tRNA(Asn) + 29 Asp-tRNA(Asp) + 3 Cys-tRNA(Cys) + 7 Gln-tRNA(Gln) + 24 Glu-tRNA(Glu) + 21 Gly-tRNA(Gly) + 12 His-tRNA(His) + 25 Ile-tRNA(Ile) + 30 Leu-tRNA(Leu) + 28 Lys-tRNA(Lys) + 11 Met-tRNA(Met) + 18 Phe-tRNA(Phe) + 13 Pro-tRNA(Pro) + 25 Ser-tRNA(Ser) + 19 Thr-tRNA(Thr) + 4 Trp-tRNA(Trp) + 16 Tyr-tRNA(Tyr) + 22 Val-tRNA(Val) -> 1398 H+ + 1398 phosphate + 699 ADP + 699 GDP + 14 tRNA(Ala) + 10 tRNA(Arg) + 18 tRNA(Asn) + 29 tRNA(Asp) + 3 tRNA(Cys) + 7 tRNA(Gln) + 24 tRNA(Glu) + 21 tRNA(Gly) + 12 tRNA(His) + 25 tRNA(Ile) + 30 tRNA(Leu) + 28 tRNA(Lys) + 11 tRNA(Met) + 18 tRNA(Phe) + 13 tRNA(Pro) + 25 tRNA(Ser) + 19 tRNA(Thr) + 4 tRNA(Trp) + 16 tRNA(Tyr) + 22 tRNA(Val) + YBR034C_peptide  (cytoplasm)

1005. r_YBR035C_peptide_translation
   918 H2O + 459 ATP + 459 GTP + 13 Ala-tRNA(Ala) + 21 Arg-tRNA(Arg) + 9 Asn-tRNA(Asn) + 15 Asp-tRNA(Asp) + Cys-tRNA(Cys) + 9 Gln-tRNA(Gln) + 22 Glu-tRNA(Glu) + 9 Gly-tRNA(Gly) + 4 His-tRNA(His) + 14 Ile-tRNA(Ile) + 15 Leu-tRNA(Leu) + 16 Lys-tRNA(Lys) + 2 Met-tRNA(Met) + 13 Phe-tRNA(Phe) + 14 Pro-tRNA(Pro) + 12 Ser-tRNA(Ser) + 17 Thr-tRNA(Thr) + 7 Trp-tRNA(Trp) + 6 Tyr-tRNA(Tyr) + 10 Val-tRNA(Val) -> 918 H+ + 918 phosphate + 459 ADP + 459 GDP + 13 tRNA(Ala) + 21 tRNA(Arg) + 9 tRNA(Asn) + 15 tRNA(Asp) + tRNA(Cys) + 9 tRNA(Gln) + 22 tRNA(Glu) + 9 tRNA(Gly) + 4 tRNA(His) + 14 tRNA(Ile) + 15 tRNA(Leu) + 16 tRNA(Lys) + 2 tRNA(Met) + 13 tRNA(Phe) + 14 tRNA(Pro) + 12 tRNA(Ser) + 17 tRNA(Thr) + 7 tRNA(Trp) + 6 tRNA(Tyr) + 10 tRNA(Val) + YBR035C_peptide  (cytoplasm)

1006. r_YBR036C_peptide_translation
   1646 H2O + 823 ATP + 823 GTP + 24 Ala-tRNA(Ala) + 11 Arg-tRNA(Arg) + 25 Asn-tRNA(Asn) + 14 Asp-tRNA(Asp) + 7 Cys-tRNA(Cys) + 11 Gln-tRNA(Gln) + 15 Glu-tRNA(Glu) + 24 Gly-tRNA(Gly) + 4 His-tRNA(His) + 36 Ile-tRNA(Ile) + 49 Leu-tRNA(Leu) + 18 Lys-tRNA(Lys) + 16 Met-tRNA(Met) + 23 Phe-tRNA(Phe) + 17 Pro-tRNA(Pro) + 41 Ser-tRNA(Ser) + 26 Thr-tRNA(Thr) + 8 Trp-tRNA(Trp) + 12 Tyr-tRNA(Tyr) + 30 Val-tRNA(Val) -> 1646 H+ + 1646 phosphate + 823 ADP + 823 GDP + 24 tRNA(Ala) + 11 tRNA(Arg) + 25 tRNA(Asn) + 14 tRNA(Asp) + 7 tRNA(Cys) + 11 tRNA(Gln) + 15 tRNA(Glu) + 24 tRNA(Gly) + 4 tRNA(His) + 36 tRNA(Ile) + 49 tRNA(Leu) + 18 tRNA(Lys) + 16 tRNA(Met) + 23 tRNA(Phe) + 17 tRNA(Pro) + 41 tRNA(Ser) + 26 tRNA(Thr) + 8 tRNA(Trp) + 12 tRNA(Tyr) + 30 tRNA(Val) + YBR036C_peptide  (cytoplasm)

1007. YBR036C signal peptide recognition (YBR036C_co_translation_TC_sec_SRPC_complex)
   YBR036C_peptide -> YBR036C_translocate_1  (cytoplasm)